Path2Models BMID000000141394: Fatty acid degradation
Organism: Yersinia pestis CO92
32 reactions and 10 genes.
The model assigns no subsystems; reactions are grouped by the KEGG pathway of their KEGG reaction, so a group may be only a fragment of its pathway. Arrows are two-way because the pipeline did not curate directions.

1. Palmitoyl-CoA:oxygen 2-oxidoreductase (MNXR54966_i), EC 1.3.3.6, 1.3.8.7, 1.3.8.8, 1.3.8.9, 1.3.99.-, 1.3.99.13, 1.3.99.3
   H(+) + palmitoyl-CoA + FAD <=> H(+) + FADH2 + (E)-hexadec-2-enoyl-CoA  (intracellular)
   Genes: fadE [YPO3244]
   KEGG R01279

2. (S)-3-Hydroxyhexadecanoyl-CoA hydro-lyase (MNXR1871_i), EC 4.2.1.17, 4.2.1.74
   H2O + (E)-hexadec-2-enoyl-CoA <=> (S)-3-hydroxypalmitoyl-CoA  (intracellular)
   Genes: fadJ [YPO2747] or fadB [YPO3766]
   KEGG R04738

3. (S)-3-Hydroxyhexadecanoyl-CoA:NAD+ oxidoreductase (MNXR2906_i), EC 1.1.1.211, 1.1.1.35
   H(+) + NADH(2-) + 3-oxopalmitoyl-CoA(4-) <=> NAD(+) + (S)-3-hydroxypalmitoyl-CoA  (intracellular)
   Genes: fadJ [YPO2747] or fadB [YPO3766]
   KEGG R04737

4. (S)-3-Hydroxybutanoyl-CoA:NAD+ oxidoreductase (MNXR2899_i), EC 1.1.1.157, 1.1.1.211, 1.1.1.35
   H(+) + NADH(2-) + acetoacetyl-CoA(4-) <=> (S)-3-hydroxybutanoyl-CoA(4-) + NAD(+)  (intracellular)
   Genes: fadJ [YPO2747] or fadB [YPO3766]
   KEGG R01975

5. (S)-3-Hydroxybutanoyl-CoA hydro-lyase (MNXR1863_i), EC 4.2.1.-, 4.2.1.116, 4.2.1.17, 4.2.1.55
   H2O + crotonoyl-CoA(4-) <=> (S)-3-hydroxybutanoyl-CoA(4-)  (intracellular)
   Genes: fadJ [YPO2747] or fadB [YPO3766]
   KEGG R03026

6. (S)-3-Hydroxybutanoyl-CoA 3-epimerase (MNXR6494_i), EC 5.1.2.3
   (R)-3-hydroxybutanoyl-CoA(4-) <=> (S)-3-hydroxybutanoyl-CoA(4-)  (intracellular)
   Genes: fadJ [YPO2747] or fadB [YPO3766]
   KEGG R03276

7. (S)-hydroxyhexanoyl-CoA:NAD+ oxidoreductase (MNXR2901_i), EC 1.1.1.211, 1.1.1.35
   H(+) + NADH(2-) + 3-oxohexanoyl-CoA <=> (S)-3-hydroxyhexanoyl-CoA + NAD(+)  (intracellular)
   Genes: fadJ [YPO2747] or fadB [YPO3766]
   KEGG R04748

8. (S)-Hydroxyhexanoyl-CoA hydro-lyase (MNXR1866_i), EC 4.2.1.-, 4.2.1.17, 4.2.1.74
   H2O + trans-hex-2-enoyl-CoA <=> (S)-3-hydroxyhexanoyl-CoA  (intracellular)
   Genes: fadJ [YPO2747] or fadB [YPO3766]
   KEGG R04749

9. (S)-hydroxyoctanoyl-CoA:NAD+ oxidoreductase (MNXR2902_i), EC 1.1.1.211, 1.1.1.35
   H(+) + NADH(2-) + 3-oxooctanoyl-CoA <=> (S)-3-hydroxyoctanoyl-CoA + NAD(+)  (intracellular)
   Genes: fadJ [YPO2747] or fadB [YPO3766]
   KEGG R04745

10. (S)-Hydroxyoctanoyl-CoA hydro-lyase (MNXR1867_i), EC 4.2.1.17, 4.2.1.74
   H2O + trans-oct-2-enoyl-CoA <=> (S)-3-hydroxyoctanoyl-CoA  (intracellular)
   Genes: fadJ [YPO2747] or fadB [YPO3766]
   KEGG R04746

11. (S)-hydroxydecanoyl-CoA:NAD+ oxidoreductase (MNXR2903_i), EC 1.1.1.211, 1.1.1.35
   H(+) + NADH(2-) + 3-oxodecanoyl-CoA <=> (S)-3-hydroxydecanoyl-CoA + NAD(+)  (intracellular)
   Genes: fadJ [YPO2747] or fadB [YPO3766]
   KEGG R04743

12. (S)-Hydroxydecanoyl-CoA hydro-lyase (MNXR1868_i), EC 4.2.1.17, 4.2.1.74
   H2O + trans-dec-2-enoyl-CoA <=> (S)-3-hydroxydecanoyl-CoA  (intracellular)
   Genes: fadJ [YPO2747] or fadB [YPO3766]
   KEGG R04744

13. (S)-3-hydroxydodecanoyl-CoA:NAD+ oxidoreductase (MNXR2904_i), EC 1.1.1.211, 1.1.1.35
   H(+) + NADH(2-) + 3-oxolauroyl-CoA <=> (S)-3-hydroxylauroyl-CoA + NAD(+)  (intracellular)
   Genes: fadJ [YPO2747] or fadB [YPO3766]
   KEGG R04741

14. (S)-3-Hydroxydodecanoyl-CoA hydro-lyase (MNXR1869_i), EC 4.2.1.17, 4.2.1.74
   H2O + trans-dodec-2-enoyl-CoA(4-) <=> (S)-3-hydroxylauroyl-CoA  (intracellular)
   Genes: fadJ [YPO2747] or fadB [YPO3766]
   KEGG R04170

15. primary_alcohol:NAD+ oxidoreductase (MNXR5765_i), EC 1.1.1.1, 1.1.1.71
   H(+) + NADH(2-) + aldehyde <=> NAD(+) + a primary alcohol  (intracellular)
   Genes: YPO_RS08490 [YPO1502] or adhE [YPO2180]
   KEGG R00623, R07326

16. (S)-3-Hydroxytetradecanoyl-CoA:NAD+ oxidoreductase (MNXR2905_i), EC 1.1.1.211, 1.1.1.35
   H(+) + NADH(2-) + 3-oxotetradecanoyl-CoA <=> (S)-3-hydroxytetradecanoyl-CoA + NAD(+)  (intracellular)
   Genes: fadJ [YPO2747] or fadB [YPO3766]
   KEGG R04739

17. (S)-3-Hydroxytetradecanoyl-CoA hydro-lyase (MNXR1870_i), EC 4.2.1.17, 4.2.1.74
   H2O + trans-tetradec-2-enoyl-CoA <=> (S)-3-hydroxytetradecanoyl-CoA  (intracellular)
   Genes: fadJ [YPO2747] or fadB [YPO3766]
   KEGG R04740

18. Decanoyl-CoA:(acceptor) 2,3-oxidoreductase (MNXR54963_i), EC 1.3.3.6, 1.3.8.7, 1.3.8.8, 1.3.99.-, 1.3.99.13, 1.3.99.3
   H(+) + FADH2 + trans-dec-2-enoyl-CoA <=> H(+) + decanoyl-CoA + FAD  (intracellular)
   Genes: fadE [YPO3244]
   KEGG R04754

19. Decanoyl-CoA:acetyl-CoA C-acyltransferase (MNXR346_i), EC 2.3.1.155, 2.3.1.16, 2.3.1.9
   CoA + 3-oxolauroyl-CoA <=> acetyl-CoA(4-) + decanoyl-CoA  (intracellular)
   Genes: fadI [YPO2746] or fadA [YPO3767]
   KEGG R04742

20. butanoyl-CoA:acetyl-CoA C-butanoyltransferase (MNXR343_i), EC 2.3.1.155, 2.3.1.16, 2.3.1.9
   CoA + 3-oxohexanoyl-CoA <=> acetyl-CoA(4-) + butanoyl-CoA  (intracellular)
   Genes: fadI [YPO2746] or fadA [YPO3767]
   KEGG R01177

21. Hexanoyl-CoA:acetyl-CoA C-acyltransferase (MNXR344_i), EC 2.3.1.155, 2.3.1.16, 2.3.1.9
   CoA + 3-oxooctanoyl-CoA <=> acetyl-CoA(4-) + hexanoyl-CoA  (intracellular)
   Genes: fadI [YPO2746] or fadA [YPO3767]
   KEGG R04747

22. Octanoyl-CoA:acetyl-CoA C-acyltransferase (MNXR345_i), EC 2.3.1.155, 2.3.1.16, 2.3.1.9
   CoA + 3-oxodecanoyl-CoA <=> acetyl-CoA(4-) + octanoyl-CoA(4-)  (intracellular)
   Genes: fadI [YPO2746] or fadA [YPO3767]
   KEGG R03778

23. Lauroyl-CoA:acetyl-CoA C-acyltransferase (MNXR347_i), EC 2.3.1.155, 2.3.1.16, 2.3.1.9
   CoA + 3-oxotetradecanoyl-CoA <=> acetyl-CoA(4-) + lauroyl-CoA(4-)  (intracellular)
   Genes: fadI [YPO2746] or fadA [YPO3767]
   KEGG R03858

24. myristoyl-CoA:acetylCoA C-myristoyltransferase (MNXR348_i), EC 2.3.1.155, 2.3.1.16, 2.3.1.9
   CoA + 3-oxopalmitoyl-CoA(4-) <=> acetyl-CoA(4-) + myristoyl-CoA(4-)  (intracellular)
   Genes: fadI [YPO2746] or fadA [YPO3767]
   KEGG R03991

25. Tetradecanoyl-CoA:(acceptor) 2,3-oxidoreductase (MNXR54965_i), EC 1.3.3.6, 1.3.8.7, 1.3.8.8, 1.3.8.9, 1.3.99.-, 1.3.99.13, 1.3.99.3
   H(+) + myristoyl-CoA(4-) + FAD <=> H(+) + FADH2 + trans-tetradec-2-enoyl-CoA  (intracellular)
   Genes: fadE [YPO3244]
   KEGG R03990

26. Lauroyl-CoA:(acceptor) 2,3-oxidoreductase (MNXR54964_i), EC 1.3.3.6, 1.3.8.7, 1.3.8.8, 1.3.99.-, 1.3.99.13, 1.3.99.3
   H(+) + lauroyl-CoA(4-) + FAD <=> H(+) + FADH2 + trans-dodec-2-enoyl-CoA(4-)  (intracellular)
   Genes: fadE [YPO3244]
   KEGG R03857

27. Octanoyl-CoA:oxygen 2-oxidoreductase (MNXR54962_i), EC 1.3.3.6, 1.3.8.7, 1.3.8.8, 1.3.99.-, 1.3.99.13, 1.3.99.3
   H(+) + octanoyl-CoA(4-) + FAD <=> H(+) + FADH2 + trans-oct-2-enoyl-CoA  (intracellular)
   Genes: fadE [YPO3244]
   KEGG R03777

28. Hexanoyl-CoA:(acceptor) 2,3-oxidoreductase (MNXR54961_i), EC 1.3.3.6, 1.3.8.1, 1.3.8.7, 1.3.8.8, 1.3.99.-, 1.3.99.13, 1.3.99.2, 1.3.99.3
   H(+) + FADH2 + trans-hex-2-enoyl-CoA <=> H(+) + hexanoyl-CoA + FAD  (intracellular)
   Genes: fadE [YPO3244]
   KEGG R04751

29. Butanoyl-CoA:oxygen 2-oxidoreductase (MNXR54960_i), EC 1.3.3.6, 1.3.8.1, 1.3.8.7, 1.3.99.-, 1.3.99.2, 1.3.99.3
   H(+) + crotonoyl-CoA(4-) + FADH2 <=> H(+) + butanoyl-CoA + FAD  (intracellular)
   Genes: fadE [YPO3244]
   KEGG R01175

30. Long-chain-fatty-acid:[acyl-carrier-protein] ligase (AMP-forming) (MNXR59248_i), EC 6.2.1.20
   ATP + oleate + holo-[acyl-carrier protein] <=> diphosphate(3-) + AMP + acyl-[acyl-carrier protein]  (intracellular)
   Genes: aas [YPO0793]
   KEGG R01406

31. Palmitate:CoA ligase (AMP-forming) (MNXR2003_i), EC 6.2.1.12, 6.2.1.3
   diphosphate(3-) + AMP + palmitoyl-CoA <=> palmitate + CoA + ATP  (intracellular)
   Genes: YPO_RS03685 [YPO0537] or fadD [YPO2074]
   KEGG R01280

32. cis,cis-3,6-Dodecadienoyl-CoA delta3-cis-delta2-trans-isomerase (MNXR41664_i), EC 5.3.3.8
   trans,cis-Lauro-2,6-dienoyl-CoA <=> cis,cis-3,6-Dodecadienoyl-CoA  (intracellular)
   Genes: fadJ [YPO2747] or fadB [YPO3766]
   KEGG R04756